Path2Models BMID000000141077: Pyrimidine metabolism
Organism: Helicobacter bizzozeronii (strain CIII-1)
36 reactions and 32 genes.
The model assigns no subsystems; reactions are grouped by the KEGG pathway of their KEGG reaction, so a group may be only a fragment of its pathway. Arrows are two-way because the pipeline did not curate directions.

1. ATP:UMP phosphotransferase (MNXR56029_i), EC 2.7.4.14, 2.7.4.22, 2.7.4.25, 2.7.4.4
   UDP + ADP <=> ATP + UMP(2-)  (intracellular)
   Genes: HBZC1_06090

2. Uridine 5'-monophosphate phosphohydrolase (MNXR3875_i), EC 3.1.3.1, 3.1.3.2, 3.1.3.25, 3.1.3.31, 3.1.3.5, 3.1.4.16
   H2O + UMP(2-) <=> uridine + phosphate  (intracellular)
   Genes: HBZC1_05320

3. orotidine-5'-phosphate carboxy-lyase (UMP-forming) (MNXR3967_i), EC 4.1.1.23
   H(+) + orotidine 5'-phosphate(3-) <=> CO(2) + UMP(2-)  (intracellular)
   Genes: HBZC1_07250

4. Uridine triphosphate pyrophosphohydrolase (MNXR3903_i), EC 3.1.3.31, 3.1.4.1, 3.6.1.19, 3.6.1.23, 3.6.1.8, 3.6.1.9
   H(+) + diphosphate(3-) + UMP(2-) <=> UTP (3-) + H2O  (intracellular)
   Genes: HBZC1_14400

5. UTP:RNA uridylyltransferase (MNXR59158_i), EC 2.7.7.48, 2.7.7.52, 2.7.7.6
   diphosphate(3-) + A 3'-phosphopolynucleotide <=> UTP (3-) + A 3'-phosphopolynucleotide  (intracellular)
   Genes: HBZC1_04950 or HBZC1_06080 or HBZC1_09600

6. polyribonucleotide:phosphate uridylyltransferase (MNXR59153_i), EC 2.7.7.8
   UDP + A 3'-phosphopolynucleotide <=> A 3'-phosphopolynucleotide + phosphate  (intracellular)
   Genes: HBZC1_15690

7. CTP:RNA cytidylyltransferase (DNA-directed) (MNXR59157_i), EC 2.7.7.48, 2.7.7.6
   A 3'-phosphopolynucleotide + CTP(3-) <=> diphosphate(3-) + A 3'-phosphopolynucleotide  (intracellular)
   Genes: HBZC1_04950 or HBZC1_06080 or HBZC1_09600

8. polyribonucleotide:phosphate cytidylyltransferase (MNXR59155_i), EC 2.7.7.8
   CDP + A 3'-phosphopolynucleotide <=> A 3'-phosphopolynucleotide + phosphate  (intracellular)
   Genes: HBZC1_15690

9. Orotidine-5'-phosphate:diphosphate phospho-alpha-D-ribosyl-transferase (MNXR55810_i), EC 2.4.2.10
   orotate + 5-phosphoribosyl diphosphate <=> diphosphate(3-) + orotidine 5'-phosphate(3-)  (intracellular)
   Genes: HBZC1_00290

10. Deoxycytidine triphosphate:DNA deoxynucleotidyltransferase (DNA-directed) (MNXR14584_i), EC 2.7.7.7
   diphosphate(3-) + DNA <=> dCTP(3-) + DNA  (intracellular)
   Genes: HBZC1_01300 or HBZC1_03810 or HBZC1_08090 or HBZC1_09260 or HBZC1_13820 or HBZC1_16480 or HBZC1_18500

11. ATP:dCDP phosphotransferase (MNXR55764_i), EC 2.7.4.6
   H(+) + ATP + dCDP <=> dCTP(3-) + ADP  (intracellular)
   Genes: HBZC1_12430

12. dCTP aminohydrolase (MNXR1475_i), EC 3.5.4.13, 3.5.4.14
   H(+) + H2O + dCTP(3-) <=> NH4(+) + dUTP(3-)  (intracellular)
   Genes: HBZC1_05240

13. dUTP nucleotidohydrolase (MNXR1816_i), EC 3.6.1.19, 3.6.1.23
   H2O + dUTP(3-) <=> H(+) + diphosphate(3-) + dUMP  (intracellular)
   Genes: HBZC1_18620 or HBZC1_14400

14. 5,10-methylenetetrahydrofolate,NADPH:dUMP C-methyltransferase (MNXR16754_i), EC 2.1.1.148
   H(+) + (6R)-5,10-methylenetetrahydrofolate + dUMP + NADPH <=> dTMP + NADP(+) + (6S)-5,6,7,8-tetrahydrofolate  (intracellular)
   Genes: HBZC1_16490

15. ATP:dTMP phosphotransferase (MNXR55303_i), EC 2.7.4.12, 2.7.4.9
   dTDP + ADP <=> dTMP + ATP  (intracellular)
   Genes: HBZC1_13760

16. Thymidylate 5'-phosphohydrolase (MNXR3878_i), EC 3.1.3.35, 3.1.3.5
   H2O + dTMP <=> thymidine + phosphate  (intracellular)
   Genes: HBZC1_05320

17. NADPH:oxidized-thioredoxin oxidoreductase (MNXR5117_i), EC 1.6.4.5, 1.8.1.9
   H(+) + thioredoxin disulfide + NADPH <=> thioredoxin + NADP(+)  (intracellular)
   Genes: HBZC1_12880 or HBZC1_16310

18. 2'-Deoxyuridine 5'-diphosphate:oxidized-thioredoxin 2'-oxidoreductase (MNXR55892_i), EC 1.17.4.1
   thioredoxin + UDP <=> thioredoxin disulfide + H2O + dUDP  (intracellular)
   Genes: HBZC1_15600 or HBZC1_18480

19. ATP:dUDP phosphotransferase (MNXR55763_i), EC 2.7.4.6
   H(+) + ATP + dUDP <=> dUTP(3-) + ADP  (intracellular)
   Genes: HBZC1_12430

20. ATP:dUMP phosphotransferase (MNXR56041_i), EC 2.7.4.14, 2.7.4.22, 2.7.4.25, 2.7.4.4, 2.7.4.9, 2.7.4.-
   dUDP + ADP <=> dUMP + ATP  (intracellular)
   Genes: HBZC1_13760

21. 2'-Deoxycytidine diphosphate:oxidized-thioredoxin 2'-oxidoreductase (MNXR55890_i), EC 1.17.4.1
   thioredoxin + CDP <=> thioredoxin disulfide + H2O + dCDP  (intracellular)
   Genes: HBZC1_15600 or HBZC1_18480

22. deoxythymidine triphosphate:DNA deoxynucleotidyltransferase (DNA-directed) (MNXR14585_i), EC 2.7.7.7
   diphosphate(3-) + DNA <=> dTTP(3-) + DNA  (intracellular)
   Genes: HBZC1_01300 or HBZC1_03810 or HBZC1_08090 or HBZC1_09260 or HBZC1_13820 or HBZC1_16480 or HBZC1_18500

23. ATP:dTDP phosphotransferase (MNXR55761_i), EC 2.7.4.6
   H(+) + dTDP + ATP <=> dTTP(3-) + ADP  (intracellular)
   Genes: HBZC1_12430

24. CTP aminohydrolase (MNXR1476_i), EC 3.5.4.13
   H(+) + H2O + CTP(3-) <=> UTP (3-) + NH4(+)  (intracellular)
   Genes: HBZC1_05240

25. UTP:ammonia ligase (ADP-forming) (MNXR1317_i), EC 6.3.4.2
   2 H(+) + CTP(3-) + ADP + phosphate <=> UTP (3-) + NH4(+) + ATP  (intracellular)
   Genes: HBZC1_07410

26. ATP:UDP phosphotransferase (MNXR55759_i), EC 2.7.4.6
   H(+) + UDP + ATP <=> UTP (3-) + ADP  (intracellular)
   Genes: HBZC1_12430

27. UTP:L-glutamine amido-ligase (ADP-forming) (MNXR32700_i), EC 6.3.4.2
   2 H(+) + CTP(3-) + ADP + L-glutamate + phosphate <=> UTP (3-) + H2O + ATP + L-glutamine zwitterion  (intracellular)
   Genes: HBZC1_07410

28. hydrogen-carbonate:L-glutamine amido-ligase (ADP-forming, carbamate-phosphorylating) (MNXR33037_i), EC 6.3.5.5
   H2O + 2 ATP + L-glutamine zwitterion + bicarbonate <=> 2 H(+) + carbamoyl phosphate(2-) + 2 ADP + L-glutamate + phosphate  (intracellular)
   Genes: HBZC1_00100 or HBZC1_01970

29. carbamoyl-phosphate:L-aspartate carbamoyltransferase (MNXR856_i), EC 2.1.3.2
   H(+) + N-carbamoyl-L-aspartate(2-) + phosphate <=> carbamoyl phosphate(2-) + L-aspartate(1-)  (intracellular)
   Genes: HBZC1_07620

30. (S)-dihydroorotate:fumarate oxidoreductase (MNXR9364_i), EC 1.3.98.1
   orotate + succinate(2-) <=> (S)-dihydroorotate + fumarate(2-)  (intracellular)
   Genes: HBZC1_04460

31. (S)-dihydroorotate amidohydrolase (MNXR1576_i), EC 3.5.2.3
   H2O + (S)-dihydroorotate <=> H(+) + N-carbamoyl-L-aspartate(2-)  (intracellular)
   Genes: HBZC1_02150 or HBZC1_15960

32. (S)-dihydroorotate:quinone oxidoreductase (MNXR59294_i), EC 1.3.5.2
   orotate + a quinol <=> a quinone + (S)-dihydroorotate  (intracellular)
   Genes: HBZC1_04460

33. (S)-dihydroorotate:NAD+ oxidoreductase (MNXR5700_i), EC 1.3.1.14, 1.3.3.2, 1.3.99.11
   H(+) + NADH(2-) + orotate <=> (S)-dihydroorotate + NAD(+)  (intracellular)
   Genes: HBZC1_04460

34. ATP:CDP phosphotransferase (MNXR55760_i), EC 2.7.4.3, 2.7.4.6
   H(+) + CDP + ATP <=> CTP(3-) + ADP  (intracellular)
   Genes: HBZC1_12430

35. Cytidine-5'-monophosphate phosphohydrolase (MNXR3877_i), EC 3.1.3.1, 3.1.3.2, 3.1.3.5
   H2O + CMP <=> cytidine + phosphate  (intracellular)
   Genes: HBZC1_05320

36. 2'-Deoxycytidine 5'-monophosphate phosphohydrolase (MNXR3876_i), EC 3.1.3.-, 3.1.3.5
   H2O + dCMP(2-) <=> 2'-deoxycytidine + phosphate  (intracellular)
   Genes: HBZC1_05320

Genes: HBZC1_15600, HBZC1_18480, HBZC1_06090, HBZC1_16490, HBZC1_00100, HBZC1_01970, HBZC1_07620, HBZC1_02150, HBZC1_15960, HBZC1_04460, HBZC1_00290, HBZC1_15690, HBZC1_04950, HBZC1_06080, HBZC1_09600, HBZC1_12430, HBZC1_05240, HBZC1_07410, HBZC1_05320, HBZC1_12880, HBZC1_16310, HBZC1_01300, HBZC1_03810, HBZC1_08090, HBZC1_09260, HBZC1_13820, HBZC1_16480, HBZC1_18500, HBZC1_18620, HBZC1_14400, HBZC1_13760, HBZC1_07250